AGORA2 Acinetobacter baumannii AB 2007 16 27 01: CoA synthesis
Organism: Acinetobacter baumannii AB 2007 16 27 01
11 reactions and 8 genes.

1. acyl-carrier protein synthase (ACPS1), EC 2.7.8.7
   apoprotein + CoA => acyl carrier protein + H+ + adenosine 3,5-bismonophosphate(4-)  (cytosol)

2. 3-methyl-2-oxobutanoate hydroxymethyltransferase (MOHMT), EC 2.1.2.11
   3-methyl-2-oxobutanoate + H2O + 5,10-Methylenetetrahydrofolate => 2-Dehydropantoate + 5,6,7,8-Tetrahydrofolate  (cytosol)
   Genes: 1221254.3.642.peg

3. 2 dehydropantoate 2 reductase (DPRr), EC 1.1.1.169
   2-Dehydropantoate + H+ + NADPH <=> NADP+ + (R)-Pantoate  (cytosol)
   Genes: B750_RS0113330

4. pantothenate synthase (PANTS), EC 6.3.2.1
   beta-alanine + ATP + (R)-Pantoate => AMP + H+ + (R)-Pantothenate + Diphosphate  (cytosol)
   Genes: 1221254.3.643.peg

5. Pantothenate Kinase (PNTK), EC 2.7.1.33
   ATP + (R)-Pantothenate => D-4-Phosphopantothenate + ADP + H+  (cytosol)
   Genes: 1221254.3.2345_9.peg

6. Phosphopantothenate-Cysteine Ligase (PPNCL3), EC 6.3.2.-, 6.3.2.5
   D-4-Phosphopantothenate + ATP + L-cysteine => N-((R)-4-Phosphopantothenoyl)-L-cysteine + AMP + H+ + Diphosphate  (cytosol)
   Genes: B750_RS0107280

7. Phosphopantothenoylcysteine Decarboxylase (PPCDC), EC 4.1.1.36
   N-((R)-4-Phosphopantothenoyl)-L-cysteine + H+ => CO2 + Pantetheine 4-phosphate  (cytosol)
   Genes: 1221254.3.1421.peg

8. Phosphopantetheine Adenylyltransferase (Ec 2.7.7.3) (PTPAT)
   ATP + H+ + Pantetheine 4-phosphate => Dephospho-CoA + Diphosphate  (cytosol)
   Genes: 1221254.3.2391_15.peg

9. Dephospho Coenzyme A Kinase (DPCOAK), EC 2.7.1.24
   ATP + Dephospho-CoA => ADP + CoA + H+  (cytosol)
   Genes: 1221254.3.2786_12.peg

10. ATP:Pantothenate 4-Phosphotransferase (r0578), EC 2.7.1.33
   ATP + pantetheine <=> ADP + H+ + Pantetheine 4-phosphate  (cytosol)
   Genes: 1221254.3.2345_9.peg

11. (R)-4-Phosphopantothenate:L-Cysteine Ligase Ec:6.3.2.5 (r0671)
   D-4-Phosphopantothenate + CTP + L-cysteine => N-((R)-4-Phosphopantothenoyl)-L-cysteine + CMP + H+ + Diphosphate  (cytosol)
   Genes: 1221254.3.1421.peg